Lactobacillus rhamnosus strain Lrh14 (Tjmoutinho/Lactobacillus): Drug metabolism - cytochrome P450
Organism: Lacticaseibacillus rhamnosus
3 reactions and 2 genes.
The model file names no subsystems; reactions are grouped by the subsystem or pathway that their identifiers have in BiGG, VMH, KEGG or MetaCyc, so a group may be only a fragment of its pathway.

reaction | equation | compartment | EC | gene rule | PMID
rxn11838_c: 4-hydroxy-5-phenyltetrahydro-1,3-oxazin-2-one:NAD+ oxidoreductase | NAD + 4-Hydroxy-5-phenyltetrahydro-1,3-oxazin-2-one <=> NADH + H+ + 5-Phenyl-1,3-oxazinane-2,4-dione | cytosol | 1.1.1.1 | 47715_._167_._peg_._2671 or 47715_._167_._peg_._791 | -
rxn11809_c: alcophosphamide:NAD+ oxidoreductase | NADH + H+ + Aldophosphamide <=> NAD + Alcophosphamide | cytosol | 1.1.1.1 | 47715_._167_._peg_._2671 or 47715_._167_._peg_._791 | -
rxn11834_c: 2-phenyl-1,3-propanediol monocarbamate:NAD+ oxidoreductase | NAD + 2-Phenyl-1,3-propanediol monocarbamate <=> NADH + H+ + 3-Carbamoyl-2-phenylpropionaldehyde | cytosol | 1.1.1.1 | 47715_._167_._peg_._2671 or 47715_._167_._peg_._791 | -

Genes: 47715_._167_._peg_._2671, 47715_._167_._peg_._791